Pathway: Biosynthesis of secondary metabolites - Panthera tigris altaica (Amur tiger) (part 2 of 3)
KEGG pathway ptg01110
Organism: Panthera tigris altaica (Amur tiger) (Eukaryotes > Animals > Mammals > Carnivora)
Derived from the reference map by orthology, which does not show that the pathway is active here.

[Further reactions]
Pyruvate <=> Acetyl-CoA. Pyruvate + CoA + NAD+ <=> Acetyl-CoA + CO2 + NADH + H+ (R00209, EC 1.2.1.104). Catalysed by pyruvate dehydrogenase E1 component subunit alpha: PDHA1 (102963682), PDHA2 (102968217); pyruvate dehydrogenase E1 component subunit beta: PDHB (102949119); dihydrolipoyl dehydrogenase: DLD; pyruvate dehydrogenase E2 component (dihydrolipoyllysine-residue acetyltransferase): DLAT (102955065).
Oxaloacetate <=> Phosphoenolpyruvate. GTP + Oxaloacetate <=> GDP + Phosphoenolpyruvate + CO2 (R00431, EC 4.1.1.32). Catalysed by phosphoenolpyruvate carboxykinase (GTP): PCK2 (102955973), PCK1 (102967618).
Oxaloacetate <=> Phosphoenolpyruvate. ITP + Oxaloacetate <=> IDP + Phosphoenolpyruvate + CO2 (R00726, EC 4.1.1.32). Catalysed by phosphoenolpyruvate carboxykinase (GTP): PCK2, PCK1.
Sinapyl alcohol <=> Syringyl lignin (R03919, EC 1.11.1.7). Catalysed by peroxiredoxin 6: PRDX6 (102958542).
3,4-Dihydroxy-L-phenylalanine <=> Dopamine. 3,4-Dihydroxy-L-phenylalanine <=> Dopamine + CO2 (R02080, EC 4.1.1.28). Catalysed by aromatic-L-amino-acid/L-tryptophan decarboxylase: DDC.
Dopamine <=> 3,4-Dihydroxyphenylacetaldehyde. Dopamine + H2O + Oxygen <=> 3,4-Dihydroxyphenylacetaldehyde + Ammonia + Hydrogen peroxide (R04300, EC 1.4.3.21, 1.4.3.4). Catalysed by monoamine oxidase: MAOB (102961494), MAOA (102961954); primary-amine oxidase: 102950796, 102951108, AOC2 (102963389).
L-Tyrosine <=> 3-(4-Hydroxyphenyl)pyruvate. L-Tyrosine + H2O + Oxygen <=> 3-(4-Hydroxyphenyl)pyruvate + Ammonia + Hydrogen peroxide (R00729, EC 1.4.3.2). Catalysed by L-amino-acid oxidase: IL4I1 (102958405), 107179172.
L-Tyrosine <=> 3,4-Dihydroxy-L-phenylalanine. L-Tyrosine + Oxygen <=> 3,4-Dihydroxy-L-phenylalanine + H2O (R00731, EC 1.14.18.1). Catalysed by tyrosinase: TYR (102957473).
L-Tyrosine <=> 3-(4-Hydroxyphenyl)pyruvate. L-Tyrosine + 2-Oxoglutarate <=> 3-(4-Hydroxyphenyl)pyruvate + L-Glutamate (R00734, EC 2.6.1.1, 2.6.1.5). Catalysed by tyrosine aminotransferase: TAT; aspartate aminotransferase, cytoplasmic: GOT1L1, GOT1; aspartate aminotransferase, mitochondrial: GOT2.
L-Tyrosine <=> Tyramine. L-Tyrosine <=> Tyramine + CO2 (R00736, EC 4.1.1.28). Catalysed by aromatic-L-amino-acid/L-tryptophan decarboxylase: DDC.
Tyramine <=> Dopamine. Tyramine + Oxygen + NADH + H+ <=> Dopamine + NAD+ + H2O (R02383, EC 1.14.18.1). Catalysed by tyrosinase: TYR.
L-Tyrosine <=> 3,4-Dihydroxy-L-phenylalanine. L-Tyrosine + Tetrahydrobiopterin + Oxygen <=> 3,4-Dihydroxy-L-phenylalanine + 4a-Hydroxytetrahydrobiopterin (R07212, EC 1.14.16.2). Catalysed by tyrosine 3-monooxygenase: TH (102954972).
Coniferyl alcohol <=> Guaiacyl lignin (R02596, EC 1.11.1.7). Catalysed by peroxiredoxin 6: PRDX6.
4-Coumaryl alcohol <=> p-Hydroxyphenyl lignin (R04007, EC 1.11.1.7). Catalysed by peroxiredoxin 6: PRDX6.
Dimethylallyl diphosphate <=> tRNA containing 6-isopentenyladenosine. Dimethylallyl diphosphate + tRNA adenine <=> Diphosphate + tRNA containing 6-isopentenyladenosine (R01122, EC 2.5.1.75). Catalysed by tRNA dimethylallyltransferase: TRIT1 (102964013).
Menaquinone <=> Menaquinol. Menaquinone + H+ + NADH <=> Menaquinol + NAD+ (R02964, EC 1.6.5.2). Catalysed by NAD(P)H dehydrogenase (quinone): NQO1 (102951595).
Menaquinol <=> 2,3-Epoxymenaquinone. 2,3-Epoxymenaquinone + Gla protein + H2O <=> Menaquinol + Gla protein precursor + CO2 + Oxygen (R09991, EC 4.1.1.90). Catalysed by vitamin K-dependent gamma-carboxylase: GGCX (102962433).
Menaquinone <=> 2,3-Epoxymenaquinone. 2,3-Epoxymenaquinone + Dithiothreitol <=> Menaquinone + Oxidized dithiothreitol + H2O (R09992, EC 1.17.4.4). Catalysed by vitamin-K-epoxide reductase (warfarin-sensitive): VKORC1 (102964464), VKORC1L1 (102969550).
Phylloquinol <=> Phylloquinone. Phylloquinone + NADH + H+ <=> Phylloquinol + NAD+ (R03816, EC 1.6.5.2). Catalysed by NAD(P)H dehydrogenase (quinone): NQO1.
Phylloquinone <=> Vitamin K1 epoxide. Phylloquinone + Oxidized dithiothreitol + H2O <=> Vitamin K1 epoxide + Dithiothreitol (R03511, EC 1.17.4.4). Catalysed by vitamin-K-epoxide reductase (warfarin-sensitive): VKORC1, VKORC1L1.
Phylloquinol <=> Vitamin K1 epoxide. Gla protein + Vitamin K1 epoxide + H2O <=> Gla protein precursor + Phylloquinol + CO2 + Oxygen (R05144, EC 4.1.1.90). Catalysed by vitamin K-dependent gamma-carboxylase: GGCX.
L-Histidine <=> Histamine. L-Histidine <=> Histamine + CO2 (R01167, EC 4.1.1.22). Catalysed by histidine decarboxylase: HDC (102958176).
2-Oxoglutarate <=> Succinyl-CoA. 2-Oxoglutarate + CoA + NAD+ <=> Succinyl-CoA + CO2 + NADH + H+ (R08549, EC 1.2.1.105). Catalysed by 2-oxoglutarate dehydrogenase E1 component: OGDHL (102955978), OGDH (102956596); dihydrolipoyl dehydrogenase: DLD; 2-oxoglutarate dehydrogenase E2 component (dihydrolipoamide succinyltransferase): DLST (102960887).
L-Glutamate <=> L-Glutamyl 5-phosphate. ATP + L-Glutamate <=> ADP + L-Glutamyl 5-phosphate (R00239, EC 2.7.2.11). Catalysed by delta-1-pyrroline-5-carboxylate synthetase: ALDH18A1 (102958449).
Uroporphyrinogen I <=> Coproporphyrinogen I. Uroporphyrinogen I <=> Coproporphyrinogen I + 4 CO2 (R04972, EC 4.1.1.37). Catalysed by uroporphyrinogen decarboxylase: UROD.
Coproporphyrinogen III <=> Coproporphyrin III. Coproporphyrinogen III + 3 Oxygen <=> Coproporphyrin III + 3 Hydrogen peroxide (R04178, EC 1.3.3.15). Catalysed by protoporphyrinogen/coproporphyrinogen III oxidase: PPOX.
Heme <=> Biliverdin. Heme + 3 [Reduced NADPH---hemoprotein reductase] + 3 Oxygen <=> Biliverdin + CO + Fe2+ + 3 [Oxidized NADPH---hemoprotein reductase] + 3 H2O (R00311, EC 1.14.14.18). Catalysed by heme oxygenase 1: HMOX1 (102948800); heme oxygenase 2: HMOX2 (102960470).
Heme <=> Heme O. Heme + H2O + trans,trans-Farnesyl diphosphate <=> Heme O + Diphosphate (R07411, EC 2.5.1.141). Catalysed by heme o synthase: 102968248.
Heme O <=> Heme A. Heme O + H2O + 2 Acceptor <=> Heme A + 2 Reduced acceptor (R07412, EC 1.17.99.9). Catalysed by heme a synthase: 102972456.
3-Phospho-D-glycerate <=> 3-Phospho-D-glyceroyl phosphate. ATP + 3-Phospho-D-glycerate <=> ADP + 3-Phospho-D-glyceroyl phosphate (R01512, EC 2.7.2.3). Catalysed by phosphoglycerate kinase: PGK1 (102948501), PGK2 (102954708).
3-Phospho-D-glycerate <=> 3-Phosphonooxypyruvate. 3-Phospho-D-glycerate + NAD+ <=> 3-Phosphonooxypyruvate + NADH + H+ (R01513, EC 1.1.1.95). Catalysed by D-3-phosphoglycerate dehydrogenase / 2-oxoglutarate reductase: PHGDH (102957848).
L-Serine <=> Pyruvate. L-Serine <=> Pyruvate + Ammonia (R00220, EC 4.3.1.17, 4.3.1.19). Catalysed by L-serine/L-threonine ammonia-lyase: SDS (102954530), SDSL (102959658).
L-Serine <=> O-Phospho-L-serine. O-Phospho-L-serine + H2O <=> L-Serine + Orthophosphate (R00582, EC 3.1.3.3). Catalysed by phosphoserine phosphatase: PSPH (102966336).
O-Phospho-L-serine <=> 3-Phosphonooxypyruvate. O-Phospho-L-serine + 2-Oxoglutarate <=> 3-Phosphonooxypyruvate + L-Glutamate (R04173, EC 2.6.1.52). Catalysed by phosphoserine aminotransferase: PSAT1 (102954995).
L-Serine <=> L-Cysteine. L-Serine + Hydrogen sulfide <=> L-Cysteine + H2O (R00891, EC 4.2.1.22). Catalysed by cystathionine beta-synthase: CBS (102966178).
L-Serine <=> L-Cystathionine. L-Serine + L-Homocysteine <=> L-Cystathionine + H2O (R01290, EC 4.2.1.22). Catalysed by cystathionine beta-synthase: CBS.
L-Cystathionine <=> L-Cysteine. L-Cystathionine + H2O <=> L-Cysteine + Ammonia + 2-Oxobutanoate (R01001, EC 4.4.1.1). Catalysed by cystathionine gamma-lyase: CTH (102949336).
L-Cystathionine <=> L-Homocysteine. L-Cystathionine + H2O <=> L-Homocysteine + Ammonia + Pyruvate (R01286, EC 4.4.1.13). Catalysed by kynurenine---oxoglutarate transaminase / cysteine-S-conjugate beta-lyase / glutamine---phenylpyruvate transaminase: KYAT1 (102956075), KYAT3 (102960707).
L-Homocysteine <=> L-Methionine. 5-Methyltetrahydrofolate + L-Homocysteine <=> Tetrahydrofolate + L-Methionine (R00946, EC 2.1.1.13). Catalysed by 5-methyltetrahydrofolate--homocysteine methyltransferase: MTR (102962446).
2-Oxo-5-methylthiopentanoic acid <=> Homomethionine. 2-Oxo-5-methylthiopentanoic acid + L-Amino acid <=> Homomethionine + 2-Oxo acid (R08622, EC 2.6.1.-). Catalysed by branched-chain amino acid aminotransferase: BCAT1, BCAT2.
L-Homocysteine <=> L-Methionine. Betaine + L-Homocysteine <=> N,N-Dimethylglycine + L-Methionine (R02821, EC 2.1.1.5). Catalysed by betaine-homocysteine S-methyltransferase: BHMT (102955687).
L-Homocysteine <=> L-Methionine. S-Methyl-L-methionine + L-Homocysteine <=> 2 L-Methionine (R11063, EC 2.1.1.10). Catalysed by homocysteine S-methyltransferase: BHMT2 (102963087).
D-Glycerate <=> 2-Phospho-D-glycerate. D-Glycerate + ATP <=> 2-Phospho-D-glycerate + ADP (R08572, EC 2.7.1.165). Catalysed by glycerate 2-kinase: GLYCTK (102967881).
2-Phospho-D-glycerate <=> Phosphoenolpyruvate. 2-Phospho-D-glycerate <=> Phosphoenolpyruvate + H2O (R00658, EC 4.2.1.11). Catalysed by enolase 1/2/3: ENO2 (102950914), ENO3 (102955651), ENO1 (102960793); enolase 4: ENO4 (102970245).
2-Phospho-D-glycerate <=> 3-Phospho-D-glycerate (R01518, EC 5.4.2.11). Catalysed by 2,3-bisphosphoglycerate-dependent phosphoglycerate mutase: PGAM1 (102952431), PGAM2 (102959146); bisphosphoglycerate/phosphoglycerate mutase: BPGM (102952979).
Ammonia <=> L-Glutamine. L-Glutamine + H2O <=> L-Glutamate + Ammonia (R00256, EC 3.5.1.2, 6.3.5.5). Catalysed by glutaminase: GLS (102967942), GLS2 (102968848); carbamoyl-phosphate synthase / aspartate carbamoyltransferase / dihydroorotase: CAD.
L-Proline <=> (S)-1-Pyrroline-5-carboxylate. L-Proline + NAD+ <=> (S)-1-Pyrroline-5-carboxylate + NADH + H+ (R01248, EC 1.5.1.2). Catalysed by pyrroline-5-carboxylate reductase: PYCR1 (102954068), PYCR2 (102969732).
L-Proline <=> (S)-1-Pyrroline-5-carboxylate. L-Proline + NADP+ <=> (S)-1-Pyrroline-5-carboxylate + NADPH + H+ (R01251, EC 1.5.1.2). Catalysed by pyrroline-5-carboxylate reductase: PYCR1, PYCR2.
L-Proline <=> (S)-1-Pyrroline-5-carboxylate. L-Proline + Quinone <=> (S)-1-Pyrroline-5-carboxylate + Hydroquinone (R01253, EC 1.5.5.2). Catalysed by proline dehydrogenase: PRODH (102965133).
ATP + Glycerol <=> ADP + sn-Glycerol 3-phosphate (R00847, EC 2.7.1.30). Catalysed by glycerol kinase: GK2 (102950835), 102952255, GK (102970044).
ATP + Glycerone <=> ADP + Glycerone phosphate (R01011, EC 2.7.1.29). Catalysed by triose/dihydroxyacetone kinase / FAD-AMP lyase (cyclizing): TKFC (102958008).
ADP <=> ATP. ATP + H2O <=> ADP + Orthophosphate (R00086, EC 3.6.1.15, 3.6.1.5, 3.6.1.-). Catalysed by adenosinetriphosphatase: ENTPD2 (102962601); apyrase: ENTPD8 (102953346), ENTPD1 (102960243), ENTPD3 (102962344); nucleoside-triphosphatase: NTPCR (107180370).
ATP + 1-Acylglycerol <=> ADP + 1-Acyl-sn-glycerol 3-phosphate (R02757, EC 2.7.1.94). Catalysed by acylglycerol kinase: AGK (102961797).
Links 1-Acylglycerol and Glycerol. 1-Acylglycerol + H2O <=> Glycerol + Fatty acid (R01351, EC 3.1.1.23). Catalysed by acylglycerol lipase: MGLL (102967666); abhydrolase domain-containing protein 16A: ABHD16A (102963183).
Links Glycerol and D-Glyceraldehyde. Glycerol + NAD+ <=> D-Glyceraldehyde + NADH + H+ (R01036, EC 1.1.1.21). Catalysed by aldehyde reductase: AKR1B1 (102953851).
Links D-Glyceraldehyde and D-Glycerate. D-Glyceraldehyde + NAD+ + H2O <=> D-Glycerate + NADH + H+ (R01752, EC 1.2.1.3). Catalysed by aldehyde dehydrogenase (NAD+): ALDH16A1, ALDH1B1, ALDH2, ALDH3A2; aldehyde dehydrogenase family 9 member A1: ALDH9A1; aldehyde dehydrogenase family 7 member A1: ALDH7A1.
Links Glycerol and Triacylglycerol. Glycerol + Fatty acid <=> Triacylglycerol (R01350, EC 3.1.1.34). Catalysed by lipoprotein lipase: LPL (102967736).
Links Triacylglycerol and 1,2-Diacyl-sn-glycerol. Triacylglycerol + H2O <=> 1,2-Diacyl-sn-glycerol + Fatty acid (R02250, EC 3.1.1.3). Catalysed by bile salt-stimulated lipase: CEL (102965473); patatin-like phospholipase domain-containing protein 3: PNPLA3 (102956251); pancreatic triacylglycerol lipase: PNLIP (102958085); pancreatic lipase-related protein 1: PNLIPRP1 (102958370); pancreatic lipase-related protein 2: PNLIPRP2 (102969671); pancreatic lipase-related protein 3: PNLIPRP3 (102969370); gastric triacylglycerol lipase: LIPF (102948812); patatin-like phospholipase domain-containing protein 2: PNPLA2 (102955281); hepatic triacylglycerol lipase: LIPC (102950001); endothelial lipase: LIPG (102967877).
1,2-Diacyl-sn-glycerol <=> Phosphatidate. Phosphatidate + H2O <=> 1,2-Diacyl-sn-glycerol + Orthophosphate (R02239, EC 3.1.3.4). Catalysed by phospholipid phosphatase: PLPP1 (102971478), PLPP3 (102971527), PLPP2 (102971652); phosphatidate phosphatase LPIN: LPIN1 (102950762), LPIN3 (102953367), LPIN2 (102972500); diacylglycerol diphosphate phosphatase / phosphatidate phosphatase: PLPP4 (102948552), PLPP5 (102961571).
Phosphatidylserine <=> Phosphatidylethanolamine. Phosphatidylserine <=> Phosphatidylethanolamine + CO2 (R02055, EC 4.1.1.65). Catalysed by phosphatidylserine decarboxylase: PISD (102953791).
Phosphatidylethanolamine <=> Phosphatidate. Phosphatidylethanolamine + H2O <=> Ethanolamine + Phosphatidate (R02051, EC 3.1.4.4). Catalysed by phospholipase D1/2: PLD1 (102962016), PLD2 (102971823); phospholipase D3/4: PLD3 (102955535).
Phosphatidate <=> CDP-diacylglycerol. CTP + Phosphatidate <=> Diphosphate + CDP-diacylglycerol (R01799, EC 2.7.7.41). Catalysed by phosphatidate cytidylyltransferase: CDS2 (102954588), CDS1 (102963708).
Phosphatidylcholine <=> Phosphatidate. Phosphatidylcholine + H2O <=> Phosphatidate + Choline (R01310, EC 3.1.4.4). Catalysed by phospholipase D1/2: PLD1, PLD2; phospholipase D3/4: PLD3.
Phosphatidate <=> 1-Acyl-sn-glycerol 3-phosphate. Phosphatidate + CoA <=> 1-Acyl-sn-glycerol 3-phosphate + Acyl-CoA (R02241, EC 2.3.1.51). Catalysed by lysophosphatidate acyltransferase: AGPAT2 (102957012), AGPAT1 (102964663); lysocardiolipin and lysophospholipid acyltransferase: LCLAT1 (102967425); lysophospholipid acyltransferase 1/2: MBOAT1 (102948667), MBOAT2 (102952343); lysophosphatidic acid acyltransferase / lysophosphatidylinositol acyltransferase: AGPAT4 (102963538), AGPAT3 (102968781); lysophosphatidiate acyltransferase: AGPAT5 (102963863).
1,2-Diacyl-sn-glycerol <=> Phosphatidate. ATP + 1,2-Diacyl-sn-glycerol <=> ADP + Phosphatidate (R02240, EC 2.7.1.107). Catalysed by diacylglycerol kinase (ATP): DGKE (102949131), DGKH (102953527), DGKB (102953615), DGKZ (102955021), DGKI (102955413), DGKA (102958925), DGKQ (102960474), DGKG (102963006), DGKK (102971423), DGKD (102972280).
Links Triacylglycerol and 1,2-Diacyl-sn-glycerol. Triacylglycerol + CoA <=> 1,2-Diacyl-sn-glycerol + Acyl-CoA (R02251, EC 2.3.1.20). Catalysed by diacylglycerol O-acyltransferase 1: DGAT1 (102952284); diacylglycerol O-acyltransferase 2: DGAT2 (102952153); 2-acylglycerol O-acyltransferase 3: MOGAT3 (102971732).
Phosphatidylcholine <=> (9Z,12Z,15Z)-Octadecatrienoic acid. Phosphatidylcholine + H2O <=> 1-Acyl-sn-glycero-3-phosphocholine + (9Z,12Z,15Z)-Octadecatrienoic acid (R07859, EC 3.1.1.4). Catalysed by secretory phospholipase A2: PLA2G3 (102951081), PLA2G2C (102955993), PLA2G2F (102956283), PLA2G2D (102956556), PLA2G5 (102957111), PLA2G2E (102957589), PLA2G1B (102958779), PLA2G12B (102969127), 102970253; phospholipase B1, membrane-associated: PLB1 (102970451); cytosolic phospholipase A2: PLA2G4A (102948969), PLA2G4B (102959018), PLA2G4E (102959667), PLA2G4F (102959937), PLA2G4D (102964036); calcium-independent phospholipase A2: PLA2G6 (102968751); HRAS-like suppressor 3: PLA2G16 (102962180).
Phosphatidylcholine <=> (9Z,12Z,15Z)-Octadecatrienoic acid. Phosphatidylcholine + H2O <=> 2-Acyl-sn-glycero-3-phosphocholine + (9Z,12Z,15Z)-Octadecatrienoic acid (R07860, EC 3.1.1.32). Catalysed by HRAS-like suppressor 3: PLA2G16.
Phosphatidylethanolamine <=> 1,2-Diacyl-sn-glycerol. Phosphatidylethanolamine + H2O <=> 1,2-Diacyl-sn-glycerol + Ethanolamine phosphate (R02052, EC 3.1.4.62). Catalysed by sphingomyelin synthase / ceramide phosphoethanolamine synthase / phosphatidylethanolamine phospholipase C: SGMS1 (102957023), SGMS2 (102970893); ceramide phosphoethanolamine synthase / phosphatidylethanolamine phospholipase C: SAMD8 (102951634).
Phosphatidylethanolamine <=> Phosphatidyl-N-methylethanolamine. S-Adenosyl-L-methionine + Phosphatidylethanolamine <=> S-Adenosyl-L-homocysteine + Phosphatidyl-N-methylethanolamine (R02056, EC 2.1.1.17). Catalysed by phosphatidylethanolamine/phosphatidyl-N-methylethanolamine N-methyltransferase: PEMT (102954031).
Phosphatidyl-N-methylethanolamine <=> Phosphatidyl-N-dimethylethanolamine. S-Adenosyl-L-methionine + Phosphatidyl-N-methylethanolamine <=> S-Adenosyl-L-homocysteine + Phosphatidyl-N-dimethylethanolamine (R03424, EC 2.1.1.71). Catalysed by phosphatidylethanolamine/phosphatidyl-N-methylethanolamine N-methyltransferase: PEMT.
Phosphatidyl-N-dimethylethanolamine <=> Phosphatidylcholine. S-Adenosyl-L-methionine + Phosphatidyl-N-dimethylethanolamine <=> S-Adenosyl-L-homocysteine + Phosphatidylcholine (R01320, EC 2.1.1.71). Catalysed by phosphatidylethanolamine/phosphatidyl-N-methylethanolamine N-methyltransferase: PEMT.
Phosphatidylethanolamine <=> 1,2-Diacyl-sn-glycerol. CDP-ethanolamine + 1,2-Diacyl-sn-glycerol <=> CMP + Phosphatidylethanolamine (R02057, EC 2.7.8.1). Catalysed by ethanolaminephosphotransferase: SELENOI (102965618); choline/ethanolamine phosphotransferase: CEPT1 (102967463).
Phosphatidylserine <=> Phosphatidylethanolamine. Phosphatidylethanolamine + L-Serine <=> Phosphatidylserine + Ethanolamine (R07376, EC 2.7.8.29). Catalysed by phosphatidylserine synthase 2: PTDSS2 (102951536).
ADP <=> ATP. ATP + NDP <=> ADP + Nucleoside triphosphate (R00331, EC 2.7.4.6). Catalysed by nucleoside-diphosphate kinase: NME6 (102962166), NME7 (102963448), NME2 (102967905), NME4 (102970480); adenylate/nucleoside-diphosphate kinase: AK9 (102960899).
L-Ornithine <=> L-Glutamate 5-semialdehyde. L-Ornithine + 2-Oxoglutarate <=> L-Glutamate 5-semialdehyde + L-Glutamate (R00667, EC 2.6.1.13). Catalysed by ornithine--oxo-acid transaminase: OAT (102959279).
L-Glutamate 5-semialdehyde <=> L-Glutamyl 5-phosphate. L-Glutamate 5-semialdehyde + Orthophosphate + NADP+ <=> L-Glutamyl 5-phosphate + NADPH + H+ (R03313, EC 1.2.1.41). Catalysed by delta-1-pyrroline-5-carboxylate synthetase: ALDH18A1.
L-Ornithine <=> Putrescine. L-Ornithine <=> Putrescine + CO2 (R00670, EC 4.1.1.17). Catalysed by ornithine decarboxylase: ODC1 (102950564), 102970178.
N-Methylputrescine <=> 1-Methylpyrrolinium. N-Methylputrescine + Oxygen + H+ <=> 1-Methylpyrrolinium + Hydrogen peroxide + Ammonia (R04027, EC 1.4.3.21). Catalysed by primary-amine oxidase: 102950796, 102951108, AOC2.
S-Adenosylmethioninamine + Putrescine <=> Spermidine. S-Adenosylmethioninamine + Putrescine <=> 5'-Methylthioadenosine + Spermidine (R01920, EC 2.5.1.16). Catalysed by spermidine synthase: SRM (102955964).
sn-Glycerol 3-phosphate <=> Glycerone phosphate. sn-Glycerol 3-phosphate + NAD+ <=> Glycerone phosphate + NADH + H+ (R00842, EC 1.1.1.8). Catalysed by glycerol-3-phosphate dehydrogenase (NAD+): GPD1L (102953262), GPD1 (102961238).
sn-Glycerol 3-phosphate <=> Glycerone phosphate. sn-Glycerol 3-phosphate + FAD <=> Glycerone phosphate + FADH2 (R00848, EC 1.1.5.3). Catalysed by glycerol-3-phosphate dehydrogenase: GPD2 (102957949).
sn-Glycerol 3-phosphate <=> 1-Acyl-sn-glycerol 3-phosphate. sn-Glycerol 3-phosphate + Acyl-CoA <=> 1-Acyl-sn-glycerol 3-phosphate + CoA (R00851, EC 2.3.1.15). Catalysed by glycerol-3-phosphate O-acyltransferase 1/2: GPAT2 (102963094), GPAM (102964153); glycerol-3-phosphate O-acyltransferase 3/4: GPAT3 (102962099), GPAT4 (102966719).
D-Ribulose 5-phosphate <=> D-Xylulose 5-phosphate (R01529, EC 5.1.3.1). Catalysed by ribulose-phosphate 3-epimerase: RPE (102964827).
4-Hydroxy-3-polyprenylbenzoate <=> 3,4-Dihydroxy-5-polyprenylbenzoate. 4-Hydroxy-3-polyprenylbenzoate + 2 Reduced [2Fe-2S] ferredoxin + Oxygen + 2 H+ <=> 3,4-Dihydroxy-5-polyprenylbenzoate + 2 Oxidized [2Fe-2S] ferredoxin + H2O (R08770, EC 1.14.15.45). Catalysed by 4-hydroxy-3-polyprenylbenzoate 5-hydroxylase / 2-methoxy-6-polyprenylphenol 4-hydroxylase: COQ6 (102962491).
3,4-Dihydroxy-5-polyprenylbenzoate <=> 3-Methoxy-4-hydroxy-5-polyprenylbenzoate. 3,4-Dihydroxy-5-polyprenylbenzoate + S-Adenosyl-L-methionine <=> 3-Methoxy-4-hydroxy-5-polyprenylbenzoate + S-Adenosyl-L-homocysteine (R08771, EC 2.1.1.114). Catalysed by polyprenyldihydroxybenzoate methyltransferase / 3-demethylubiquinol 3-O-methyltransferase: COQ3 (102957897).
3-Methoxy-4-hydroxy-5-polyprenylbenzoate <=> 2-Polyprenyl-6-methoxyphenol. 3-Methoxy-4-hydroxy-5-polyprenylbenzoate <=> 2-Polyprenyl-6-methoxyphenol + CO2 (R08772, EC 4.1.1.130). Catalysed by 4-hydroxy-3-methoxy-5-polyprenylbenzoate decarboxylase: COQ4 (102955480).
2-Polyprenyl-6-methoxyphenol <=> 2-Polyprenyl-6-methoxy-1,4-benzoquinone. 2-Polyprenyl-6-methoxyphenol + Oxygen <=> 2-Polyprenyl-6-methoxy-1,4-benzoquinone + H2O (R08773, EC 1.14.13.-). Catalysed by 4-hydroxy-3-polyprenylbenzoate 5-hydroxylase / 2-methoxy-6-polyprenylphenol 4-hydroxylase: COQ6.
2-Polyprenyl-6-methoxy-1,4-benzoquinone <=> 2-Polyprenyl-3-methyl-6-methoxy-1,4-benzoquinone. 2-Polyprenyl-6-methoxy-1,4-benzoquinone + S-Adenosyl-L-methionine <=> 2-Polyprenyl-3-methyl-6-methoxy-1,4-benzoquinone + S-Adenosyl-L-homocysteine (R08774). Catalysed by 2-methoxy-6-polyprenyl-1,4-benzoquinol methylase: COQ5.
2-Polyprenyl-3-methyl-6-methoxy-1,4-benzoquinone <=> 2-Polyprenyl-3-methyl-5-hydroxy-6-methoxy-1,4-benzoquinone. 2-Polyprenyl-3-methyl-6-methoxy-1,4-benzoquinone + Reduced acceptor + Oxygen <=> 2-Polyprenyl-3-methyl-5-hydroxy-6-methoxy-1,4-benzoquinone + Acceptor + H2O (R08775, EC 1.14.13.-). Catalysed by 3-demethoxyubiquinol 3-hydroxylase: COQ7.
2-Polyprenyl-3-methyl-5-hydroxy-6-methoxy-1,4-benzoquinone <=> Ubiquinone. 2-Polyprenyl-3-methyl-5-hydroxy-6-methoxy-1,4-benzoquinone + S-Adenosyl-L-methionine <=> Ubiquinone + S-Adenosyl-L-homocysteine (R08781, EC 2.1.1.64). Catalysed by polyprenyldihydroxybenzoate methyltransferase / 3-demethylubiquinol 3-O-methyltransferase: COQ3.
2-Polyprenyl-3-methyl-6-methoxy-1,4-benzoquinone <=> 2-Polyprenyl-3-methyl-5-hydroxy-6-methoxy-1,4-benzoquinone. 2-Polyprenyl-3-methyl-6-methoxy-1,4-benzoquinone + NADH + Oxygen <=> 2-Polyprenyl-3-methyl-5-hydroxy-6-methoxy-1,4-benzoquinone + NAD+ + H2O (R13408, EC 1.14.13.253). Catalysed by 3-demethoxyubiquinone 3-hydroxylase (NADH): COQ7.
D-Fructose 6-phosphate <=> D-Fructose 1,6-bisphosphate. ATP + D-Fructose 6-phosphate <=> ADP + D-Fructose 1,6-bisphosphate (R00756, EC 2.7.1.11). Catalysed by 6-phosphofructokinase 1: PFKP (102967779), PFKM (102969787), PFKL (102969971).
D-Fructose 1,6-bisphosphate <=> Glycerone phosphate + D-Glyceraldehyde 3-phosphate (R01068, EC 4.1.2.13). Catalysed by fructose-bisphosphate aldolase, class I: ALDOC (102952978), ALDOA (102954691), ALDOB (102968988).
D-Glyceraldehyde 3-phosphate <=> Glycerone phosphate (R01015, EC 5.3.1.1). Catalysed by triosephosphate isomerase (TIM): TPI1 (102951794).
D-Glyceraldehyde 3-phosphate <=> 3-Phospho-D-glyceroyl phosphate. D-Glyceraldehyde 3-phosphate + Orthophosphate + NAD+ <=> 3-Phospho-D-glyceroyl phosphate + NADH + H+ (R01061, EC 1.2.1.12). Catalysed by glyceraldehyde 3-phosphate dehydrogenase (phosphorylating): 102952748, GAPDH (102956216), 102961605, 102969425, 102972075, 107180331; glyceraldehyde-3-phosphate dehydrogenase (phosphorylating), spermatogenic: GAPDHS (102957283).
D-Glyceraldehyde 3-phosphate + D-Fructose 6-phosphate <=> D-Erythrose 4-phosphate + D-Xylulose 5-phosphate. D-Fructose 6-phosphate + D-Glyceraldehyde 3-phosphate <=> D-Erythrose 4-phosphate + D-Xylulose 5-phosphate (R01067, EC 2.2.1.1). Catalysed by transketolase: TKTL2 (102953596), TKT (102959573), TKTL1 (102968622).
D-Glyceraldehyde 3-phosphate + Sedoheptulose 7-phosphate <=> D-Xylulose 5-phosphate + D-Ribose 5-phosphate. Sedoheptulose 7-phosphate + D-Glyceraldehyde 3-phosphate <=> D-Ribose 5-phosphate + D-Xylulose 5-phosphate (R01641, EC 2.2.1.1). Catalysed by transketolase: TKTL2, TKT, TKTL1.
D-Ribose 5-phosphate <=> 5-Phospho-alpha-D-ribose 1-diphosphate. ATP + D-Ribose 5-phosphate <=> AMP + 5-Phospho-alpha-D-ribose 1-diphosphate (R01049, EC 2.7.6.1). Catalysed by ribose-phosphate pyrophosphokinase: PRPS1 (102956585), PRPS2 (102968006), PRPS1L1 (102973046).
D-Ribose 5-phosphate <=> D-Ribulose 5-phosphate (R01056, EC 5.3.1.6). Catalysed by ribose 5-phosphate isomerase A: RPIA (102964433).
D-Fructose 6-phosphate <=> D-Fructose 1,6-bisphosphate. D-Fructose 1,6-bisphosphate + H2O <=> D-Fructose 6-phosphate + Orthophosphate (R00762, EC 3.1.3.11). Catalysed by fructose-1,6-bisphosphatase I: FBP2 (102970452), FBP1 (102970733).
L-2-Aminoadipate <=> 2-Oxoadipate. L-2-Aminoadipate + 2-Oxoglutarate <=> 2-Oxoadipate + L-Glutamate (R01939, EC 2.6.1.39). Catalysed by kynurenine/2-aminoadipate aminotransferase: AADAT (102949681).
2-Oxoadipate <=> Glutaryl-CoA. 2-Oxoadipate + CoA + NAD+ <=> Glutaryl-CoA + CO2 + NADH + H+ (R01933, EC 1.2.1.-). Catalysed by dihydrolipoyl dehydrogenase: DLD; 2-oxoglutarate dehydrogenase E2 component (dihydrolipoamide succinyltransferase): DLST; 2-oxoadipate dehydrogenase E1 component: DHTKD1 (102950462).
Glutaryl-CoA <=> Crotonoyl-CoA. Glutaryl-CoA + Electron-transferring flavoprotein <=> Crotonoyl-CoA + Reduced electron-transferring flavoprotein + CO2 (R02488, EC 1.3.8.6). Catalysed by glutaryl-CoA dehydrogenase: GCDH (102955009).
L-2-Aminoadipate 6-semialdehyde <=> N6-(L-1,3-Dicarboxypropyl)-L-lysine. N6-(L-1,3-Dicarboxypropyl)-L-lysine + NAD+ + H2O <=> L-Glutamate + L-2-Aminoadipate 6-semialdehyde + NADH + H+ (R02313, EC 1.5.1.9). Catalysed by alpha-aminoadipic semialdehyde synthase: AASS (102960744).
